One subsystem of Path2Models BMID000000142673, a genome-scale metabolic model of Listeria monocytogenes Finland 1998: 4 reactions and 6 genes.
The model assigns no subsystems; reactions are grouped by the KEGG pathway of their KEGG reaction, so a group may be only a fragment of its pathway. Arrows are two-way because the pipeline did not curate directions.

- H(+) + diphosphate(3-) + AMP + (R)-pantothenate <-> beta-alanine zwitterion + ATP + (R)-pantoate in the intracellular. (R)-Pantoate:beta-alanine ligase (AMP-forming) (EC 6.3.2.1), encoded by LMLG_2274. KEGG R02473.
- H(+) + L-aspartate(1-) <-> CO(2) + beta-alanine zwitterion in the intracellular. L-aspartate 1-carboxy-lyase (beta-alanine-forming) (EC 4.1.1.11, 4.1.1.15), encoded by LMLG_0963 or LMLG_1978 or LMLG_2138 or LMLG_2273. KEGG R00489.
- CoA + 3-oxopropanoate + NAD(+) <-> NADH(2-) + CO(2) + acetyl-CoA(4-) in the intracellular. 3-Oxopropanoate:NAD+ oxidoreductase (decarboxylating, CoA-acetylating) (EC 1.2.1.-, 1.2.1.18, 1.2.1.27), encoded by LMLG_2606. KEGG R00705.
- CO(2) + acetyl-CoA(4-) + NADPH <-> CoA + 3-oxopropanoate + NADP(+) in the intracellular. 3-Oxopropanoate:NADP+ oxidoreductase (decarboxylating, CoA-acetylating) (EC 1.2.1.-, 1.2.1.18), encoded by LMLG_2606. KEGG R00706.

Genes: LMLG_2606, LMLG_2274, LMLG_0963, LMLG_1978, LMLG_2138, LMLG_2273

Subsystem: beta-Alanine metabolism